One subsystem of 565042.3 (emmamglass/ProbioticsAndWomensHealth), a genome-scale metabolic model of Bifidobacterium longum subsp. longum JCM 1217: 7 reactions and 8 genes.
The model file names no subsystems; reactions are grouped by the subsystem or pathway that their identifiers have in BiGG, VMH, KEGG or MetaCyc, so a group may be only a fragment of its pathway.
The model names genes by KEGG entries, such as bll:BLJ_1632. These are probably homologs, not this organism's own genes.

1. 6-Methylthiopurine 5'-Monophosphate Ribonucleotide:Diphosphate Phospho-D-Ribosyltransferase, EC 2.4.2.8
   PRPP + 6-Methylmercaptopurine <-> 6-Methylthioinosine-5'-monophosphate + PPi + H+  (cytosol)
   Genes: bll:BLJ_1632

2. 6-Thioinosine 5'-Monophosphate:Diphosphate Phospho-D-Ribosyltransferase, EC 2.4.2.8
   Mercaptopurine + PRPP <-> 6-Thioinosine 5'-monophosphate + PPi + H+  (cytosol)
   Genes: bll:BLJ_1632

3. 6-thioinosine 5'-monophosphate:NAD+ oxidoreductase, EC 1.1.1.205
   H2O + NAD + 6-Thioinosine 5'-monophosphate <-> 6-Thioxanthine 5'-monophosphate + NADH + H+  (cytosol)
   Genes: tpie:A7C91_05305 or blo:BL1500 or blo:BL1722

4. 6-Thioxanthine 5'-Monophosphate:L-Glutamine Amido-Ligase (Amp-Forming), EC 6.3.5.2
   H2O + ATP + L-Glutamine + 6-Thioxanthine 5'-monophosphate <-> 6-Thioguanosine monophosphate + PPi + AMP + L-Glutamate + 3 H+  (cytosol)
   Genes: blon:BLIJ_0401 or blj:BLD_0702

5. 6-Thioguanosine Monophosphate:Diphosphate Phospho-D-Ribosyltransferase, EC 2.4.2.8
   Thioguanine + PRPP <-> 6-Thioguanosine monophosphate + PPi + H+  (cytosol)
   Genes: bll:BLJ_1632

6. SN38 glucuronide glucuronosohydrolase, EC 3.2.1.31
   SN-38G + H2O <-> SN-38 + beta-D-Glucuronic acid  (cytosol)
   Genes: bsca:BBSC_0900

7. alpha-fluoro-beta-ureidopropionic acid amidohydrolase, EC 3.5.1.6
   2-Fluoro-3-ureidopropionic acid + H2O + 2 H+ -> alpha-Fluoro-beta-alanine + CO2 + NH3  (cytosol)
   Genes: mhw:ACT01_13475

Subsystem: Drug metabolism - other enzymes